Genome-scale model of Yarrowia lipolytica W29 (Wheeldon-Lab/iyali26_gem): Propanoate metabolism
Organism: Yarrowia lipolytica
11 reactions and 10 genes.

1. 2-methylcitrate synthase, EC 2.3.3.5
   H2O + oxaloacetate + propionyl-CoA => CoA + 2-methylcitrate  (mitochondria)
   Genes: YALI1_E01019g or YALI1_E03300g

2. aconitase, EC 4.2.1.79
   2-methylcitrate + 3 H+_p+1 <=> (2S,3R)-3-hydroxybutane-1,2,3-tricarboxylic acid  (mitochondria)
   Genes: YALI1_F03803g

3. methylisocitrate lyase, EC 4.1.3.30
   (2S,3R)-3-hydroxybutane-1,2,3-tricarboxylic acid => pyruvate + succinate  (mitochondria)
   Genes: YALI1_C24124g or YALI1_F39620g

4. Propanoate:CoA ligase (AMP-forming)
   CoA + ATP + Propanoate <=> AMP + diphosphate + propionyl-CoA  (cytoplasm)
   Genes: YALI1_F08845g

5. (S)-Methylmalonate semialdehyde:NAD+ oxidoreductase (CoA-propanoylating)
   CoA + NAD + (S)-Methylmalonate semialdehyde <=> CO2 + NADH + Propanoyl-CoA  (cytoplasm)
   Genes: YALI1_C02550g

6. propanoyl-CoA:electron-transfer flavoprotein 2,3-oxidoreductase
   FAD + Propanoyl-CoA <=> FADH2 + Propenoyl-coA  (cytoplasm)

7. 3-Hydroxypropionyl-CoA hydro-lyase
   3-hydroxypropionyl-coA <=> H2O + Propenoyl-coA  (cytoplasm)
   Genes: YALI1_B14044g

8. beta-alanine:2-oxoglutarate aminotransferase
   2-oxoglutarate + beta-alanine <=> L-glutamate + 3-Oxopropanoate + H+_p+1  (cytoplasm)
   Genes: YALI1_E21915g

9. 3-Oxopropanoate:NAD+ oxidoreductase (decarboxylating, CoA-acetylating)
   CoA + NAD + 3-Oxopropanoate + H+_p+1 => acetyl-CoA + CO2 + NADH  (cytoplasm)
   Genes: YALI1_C02550g

10. 3-Oxopropanoate:NADP+ oxidoreductase (CoA-malonylating)
   NADP(+) + CoA + 3-Oxopropanoate <=> NADPH + malonyl-CoA  (cytoplasm)
   Genes: YALI1_C02550g

11. No name
   H2O + 3-hydroxypropionyl-coA <=> CoA + 3-hydroxypropanoate  (cytoplasm)
   Genes: YALI1_D07981g

Genes: YALI1_E01019g, YALI1_E03300g, YALI1_F03803g, YALI1_C24124g, YALI1_F39620g, YALI1_F08845g, YALI1_C02550g, YALI1_E21915g, YALI1_D07981g, YALI1_B14044g